MetaCyc:4-aminobenzoate biosynthesis I in an organism or community that the file does not name
Subsystem of Model Exported from COBRA Toolbox (emilpaulitz/PCM), a genome-scale metabolic model of an organism or community that the file does not name. It holds 3 reactions and 5 genes.

1. chorismate:L-glutamine aminotransferase; 2.6.1.85 (R01716)
   Glutamine + H+, proton + Chorismate + 10.8875 prot_G00565 → Glutamate + 4-Amino-4-deoxychorismate  (chloroplast)
   Genes: ATAre_1_2G27540

2. 4-amino-4-deoxychorismate pyruvate-lyase; 4.1.3.38 (R05553_EXP_1)
   4-Amino-4-deoxychorismate + 0.561127 prot_G00564 + 0.532225 prot_G01204 + 0.242813 prot_G01543 → Pyruvate + H+, proton + 4-Aminobenzoate; p-ABA  (chloroplast)
   Genes: ATAre_1_2G28230 and ATAre_1_5G14430 and ATAre_1_5G55670

3. 4-amino-4-deoxychorismate pyruvate-lyase; 4.1.3.38 (R05553_EXP_2)
   4-Amino-4-deoxychorismate + 0.630835 prot_A0A1I9LMN9 + 0.561127 prot_G00564 + 0.242813 prot_G01543 → Pyruvate + H+, proton + 4-Aminobenzoate; p-ABA  (chloroplast)
   Genes: ATAre_1_2G28230 and ATAre_1_5G55670 and At3g55870

Genes: ATAre_1_2G27540, ATAre_1_2G28230, ATAre_1_5G14430, ATAre_1_5G55670, At3g55870